Inorganic polyphosphates metabolism in an organism or community that the file does not name
Subsystem of SRR9219989.asm1 (Gibbons-Lab/2021_microbiome_course_data), a genome-scale metabolic model of an organism or community that the file does not name. It holds 3 reactions and 2 genes.
The model file names no subsystems; reactions are grouped by the subsystem or pathway that their identifiers have in BiGG, VMH, KEGG or MetaCyc, so a group may be only a fragment of its pathway.

1. Inorganic diphosphatase (IDPh_1)
   H2O + Diphosphate => 2 Phosphate + H+  (cytosol)
   Genes: k141_61_96

2. Polyphosphate utilization  GDP dependent (PPK50_B)
   47 GDP + Polyphosphate 50 => 47 GTP + Inorganic triphosphate  (cytosol)
   Genes: k141_143_9

3. Polyphosphate kinase  PolyP synthesis (PPK50r)
   47 ATP + Inorganic triphosphate <=> 47 ADP + Polyphosphate 50  (cytosol)
   Genes: k141_143_9